Riboflavin metabolism in Ehrlichia chaffeensis str. Wakulla
Subsystem of 1249656.3 (emmamglass/Bacterial_Pathogens_GENRE_Database), a genome-scale metabolic model of Ehrlichia chaffeensis str. Wakulla. It holds 9 reactions and 7 genes.
The model file names no subsystems; reactions are grouped by the subsystem or pathway that their identifiers have in BiGG, VMH, KEGG or MetaCyc, so a group may be only a fragment of its pathway.
Identifiers like echa:ECHHL_0904 are KEGG genes, often of other species, which seem to stand in for this genome's matching genes.

1. 5-Amino-6-(5-Phosphoribitylamino)Uracil:Nadp+ 1'-Oxidoreductase, EC 1.1.1.193
   5-Amino-6--5-phosphoribitylaminouracil + NADP <-> NADPH + H+ + 5-Amino-6--5-phosphoribosylaminouracil  (cytosol)
   Genes: echa:ECHHL_0904

2. 3,4-Dihydroxy-2-butanone 4-phosphate synthase, EC 4.1.99.12
   D-Ribulose5-phosphate -> 3-4-dihydroxy-2-butanone4-phosphate + Formate + H+  (cytosol)
   Genes: ech:ECH_0134

3. 5-amino-6-(D-ribitylamino)uracil butanedionetransferase, EC 2.5.1.78
   4--1-D-Ribitylamino-5-aminouracil + 3-4-dihydroxy-2-butanone4-phosphate -> 2 H2O + Phosphate + H+ + 6-7-Dimethyl-8--1-D-ribityllumazine  (cytosol)
   Genes: ech:ECH_0783

4. 6,7-Dimethyl-8-(1-D-ribityl)lumazine:6,7-dimethyl-8-(1-D-ribityl), EC 2.5.1.9
   2 6-7-Dimethyl-8--1-D-ribityllumazine + H+ -> Riboflavin + 4--1-D-Ribitylamino-5-aminouracil  (cytosol)
   Genes: echa:ECHHL_0202

5. ATP:riboflavin 5'-phosphotransferase, EC 2.7.1.26
   ATP + Riboflavin <-> ADP + FMN  (cytosol)
   Genes: sbr:SY1_23010 or ech:ECH_1061

6. ATP:FMN adenylyltransferase, EC 2.7.7.2
   ATP + FMN -> PPi + FAD  (cytosol)
   Genes: sbr:SY1_23010 or ech:ECH_1061

7. GTP 7,8-8,9-dihydrolase (diphosphate-forming), EC 3.5.4.25
   3 H2O + GTP -> PPi + Formate + 3 H+ + 2,5-Diamino-6-(5'-phosphoribosylamino)-4-pyrimidineone  (cytosol)
   Genes: ech:ECH_0045

8. 2,5-Diamino-6-hydroxy-4-(5-phosphoribosylamino)-pyrimidine 2-aminohydrolase, EC 3.5.4.26
   2,5-Diamino-6-(5'-phosphoribosylamino)-4-pyrimidineone + H2O + H+ -> NH3 + 5-Amino-6--5-phosphoribosylaminouracil  (cytosol)
   Genes: echa:ECHHL_0904

9. 5-amino-6-(5-phosphoribitylamino)uracil phosphatase, EC 3.1.3.-, 3.1.3.104
   H2O + 5-Amino-6--5-phosphoribitylaminouracil -> Phosphate + 4--1-D-Ribitylamino-5-aminouracil  (cytosol)